Pyruvate metabolism in Streptococcus gordonii
Subsystem of 1302.83 (emmamglass/Bacterial_Pathogens_GENRE_Database), a genome-scale metabolic model of Streptococcus gordonii. It holds 9 reactions and 18 genes.
The model file names no subsystems; reactions are grouped by the subsystem or pathway that their identifiers have in BiGG, VMH, KEGG or MetaCyc, so a group may be only a fragment of its pathway.
Gene identifiers with a prefix, such as erm:EYR00_07515, appear to be sequence matches in KEGG and can belong to other species.

reaction | equation | compartment | EC | gene rule | PMID
Glyoxalase Ii | (R)-S-Lactoylglutathione + H2O <-> GSH + D-Lactate + H+ | cytosol | 3.1.2.6 | erm:EYR00_07515 or phx:KGNDJEFE_00345 or vig:BKP57_00850 or ccb:Clocel_2069 or sgo:SGO_1438 | -
(R)-S-Lactoylglutathione methylglyoxal-lyase (isomerizing) | (R)-S-Lactoylglutathione <-> 2-Oxopropanal + GSH | cytosol | 4.4.1.5 | cba:CLB_1551 or pcv:BCS7_06330 or sgo:SGO_1035 or bme:BMEI0164 or bbe:BBR47_42870 | -
NTP:pyruvate O2-phosphotransferase | NTP + Pyruvate <-> NDP + Phosphoenolpyruvate + H+ | cytosol | 2.7.1.40 | sgo:SGO_1339 | -
Phosphoenolpyruvate Carboxylase | Phosphoenolpyruvate + H2O + CO2 <-> Phosphate + Oxaloacetate + H+ | cytosol | 4.1.1.31 | sgo:SGO_0760 | -
ATP:pyruvate, water phosphotransferase | H2O + ATP + Pyruvate -> Phosphate + AMP + Phosphoenolpyruvate + 3 H+ | cytosol | 2.7.9.2 | cac:CA_C0801 or cac:CA_C0797 | -
Ppdk | ATP + Phosphate + Pyruvate -> PPi + AMP + Phosphoenolpyruvate + 2 H+ | cytosol | 2.7.9.1 | sgo:SGO_0810 | -
Pyruvate Formate Lyase | CoA + Pyruvate <-> Acetyl-CoA + Formate | cytosol | 2.3.1.54 | sgo:SGO_0247 | -
Pyruvate:oxygen 2-oxidoreductase (phosphorylating) | O2 + Phosphate + Pyruvate + H+ -> Acetylphosphate + CO2 + H2O2 | cytosol | 1.2.3.3 | soi:I872_01055 | -
Acylphosphatase | H2O + Acetylphosphate -> Phosphate + Acetate + H+ | cytosol | 3.6.1.7 | sgo:SGO_0522 | -